One subsystem of Coproplasma_avistercoris_corn_gapFilled_adapted (ParkinsonLab/Chicken_microbiome), a genome-scale metabolic model of an organism or community that the file does not name: 3 reactions and 1 gene.

1. L-Glutamate:ammonia ligase (ADP-forming), EC 6.3.1.2
   ATP + L-Glutamate + NH3 => H+ + ADP + Phosphate + L-Glutamine  (cytosol)
   Genes: k141_692_9732_7666

2. glutamine synthetase, putative, EC 6.3.1.2
   ATP + NH3 + Undecaprenyl-diphospho-N-acetylmuramoyl-(N-acetylglucosamine)-L-alanyl-D-glutamyl-L-lysyl-D-alanyl-D-alanine => H+ + ADP + Phosphate + Undecaprenyl-diphospho-N-acetylmuramoyl-(N-acetylglucosamine)-L-alanyl-D-glutaminyl-L-lysyl-D-alanyl-D-alanine  (cytosol)
   Genes: k141_692_9732_7666

3. glutamine synthetase, putative, EC 6.3.1.2
   ATP + NH3 + Undecaprenyl-diphospho-N-acetylmuramoyl--N-acetylglucosamine-L-ala-D-glu-meso-2-6-diaminopimeloyl-D-ala-D-ala => H+ + ADP + Phosphate + Undecaprenyl-diphospho-N-acetylmuramoyl-(N-acetylglucosamine)-L-alanyl-D-glutaminyl-meso-2,6-diaminopimeloyl-D-alanyl-D-alanine  (cytosol)
   Genes: k141_692_9732_7666

Subsystem: L-aspartate degradation II (aerobic)